Glycine, Serine and threonine metabolism in Pseudomonas putida KT2440
Subsystem of Pseudomonas putida KT2440 (matthiaskoenig/cy3sbml), a genome-scale metabolic model of Pseudomonas putida KT2440. It holds 25 reactions and 42 genes.

1. Choline transport via proton symport (periplasm)
   Choline [periplasm] + H+ [periplasm] → Choline [cytosol] + H+ [cytosol]
   Genes: PP_5061

2. Choline dehydrogenase, EC 1.1.1.-, 1.1.1.1
   Choline + NAD+ → Betaine aldehyde + H+ + NADH  (cytosol)
   Genes: PP_5064

3. Betaine-aldehyde dehydrogenase, EC 1.2.1.8
   Betaine aldehyde + H2O + NAD+ → Glycine betaine + 2 H+ + NADH  (cytosol)
   Genes: PP_5063

4. Betaine-homocysteine S-methyltransferase, EC 2.1.1.5
   Glycine betaine + L-Homocysteine → N,N-Dimethylglycine + L-Methionine  (cytosol)

5. DMGDH
   N,N-Dimethylglycine + FAD + H2O ⇌ FADH2 + Formaldehyde + Sarcosine  (cytosol)

6. Sarcosine oxidase, EC 1.5.3.1
   H2O + O2 + Sarcosine → Formaldehyde + Glycine + Hydrogen peroxide  (cytosol)
   Genes: PP_0323 and PP_0324 and PP_0325 and PP_0326

7. Glycine hydroxymethyltransferase, reversible, EC 2.1.2.1
   L-Serine + 5,6,7,8-Tetrahydrofolate ⇌ Glycine + H2O + 5,10-Methylenetetrahydrofolate  (cytosol)
   Genes: PP_0322 or PP_0671

8. Glycine Cleavage System, EC 1.4.4.2, 1.8.1.4, 2.1.2.10
   Glycine + NAD+ + 5,6,7,8-Tetrahydrofolate → CO2 + 5,10-Methylenetetrahydrofolate + NADH + Ammonium  (cytosol)
   Genes: (PP_5194 and PP_5193 and PP_5192 and PP_4187) or (PP_4187 and PP_0986 and PP_0989 and PP_0988)

9. Glycyl-tRNA synthetase, EC 6.1.1.14
   ATP + Glycine + TRNA(Gly) → AMP + Glycyl-tRNA(Gly) + Diphosphate  (cytosol)
   Genes: PP_0060 and PP_0061

10. Threonine aldolase, EC 4.1.2.48, 4.1.2.5
   L-Threonine ⇌ Acetaldehyde + Glycine  (cytosol)
   Genes: PP_0321

11. Choline sulfate ABC transporter
   ATP [cytosol] + Choline sulfate [periplasm] + H2O [cytosol] → ADP [cytosol] + Choline sulfate [cytosol] + H+ [cytosol] + Phosphate [cytosol]
   Genes: (PP_0076 and PP_0075) or (PP_0870 and (PP_0871 or PP_0869) and PP_0868)

12. CHOLINE-SULFATASE-RXN, EC 3.1.6.6
   Choline sulfate + H2O → Choline + H+ + Sulfate  (cytosol)
   Genes: PP_0077

13. Hydroxypyruvate reductase (NADH), EC 1.1.1.26, 1.1.1.29, 1.1.1.81
   H+ + Hydroxypyruvate + NADH ⇌ (R)-Glycerate + NAD+  (cytosol)
   Genes: PP_0762

14. Glycerate kinase, EC 2.7.1.31
   ATP + (R)-Glycerate → 3-Phospho-D-glycerate + ADP + H+  (cytosol)
   Genes: PP_3178

15. Phosphoglycerate dehydrogenase, EC 1.1.1.95
   3-Phospho-D-glycerate + NAD+ ⇌ 3-Phosphohydroxypyruvate + H+ + NADH  (cytosol)
   Genes: PP_5155

16. Phosphoserine transaminase, EC 2.6.1.52
   3-Phosphohydroxypyruvate + L-Glutamate ⇌ 2-Oxoglutarate + O-Phospho-L-serine  (cytosol)
   Genes: PP_1768

17. DABAAT, EC 2.6.1.76
   L-2,4-Diaminobutanoate + 2-Oxoglutarate + 2 H+ ⇌ L-Aspartate 4-semialdehyde + L-Glutamate  (cytosol)
   Genes: PP_4223 or PP_2800

18. Phosphoserine phosphatase (L-serine), EC 3.1.3.3
   H2O + O-Phospho-L-serine → Phosphate + L-Serine  (cytosol)
   Genes: PP_4909

19. L-serine deaminase, EC 4.3.1.15, 4.3.1.17, 4.3.1.19
   L-Serine ⇌ Ammonium + Pyruvate  (cytosol)
   Genes: PP_0297 or PP_0987 or PP_3144

20. SER AL, EC 4.3.1.15, 4.3.1.17, 4.3.1.19
   L-Serine ⇌ H+ + Ammonia + Pyruvate  (cytosol)
   Genes: PP_3446 or PP_5149

21. Seryl-tRNA synthetase, EC 6.1.1.11
   ATP + L-Serine + TRNA(Ser) → AMP + Diphosphate + L-Seryl-tRNA(Ser)  (cytosol)
   Genes: PP_4000

22. Homoserine kinase, EC 2.7.1.39
   ATP + L-Homoserine → ADP + H+ + O-Phospho-L-homoserine  (cytosol)
   Genes: PP_0121

23. Threonine synthase, EC 4.2.3.1
   H2O + O-Phospho-L-homoserine → Phosphate + L-Threonine  (cytosol)
   Genes: PP_1471

24. L-threonine deaminase, EC 4.3.1.19
   L-Threonine → 2-Oxobutanoate + Ammonium  (cytosol)
   Genes: PP_3446 or PP_5149

25. Threonyl-tRNA synthetase, EC 6.1.1.3
   ATP + L-Threonine + TRNA(Thr) → AMP + Diphosphate + L-Threonyl-tRNA(Thr)  (cytosol)
   Genes: PP_2465

Genes: PP_5063, PP_5061, PP_5064, PP_0077, PP_0076, PP_0075, PP_0870, PP_0871, PP_0869, PP_0868, PP_4223, PP_2800, PP_0322, PP_0671, PP_3178, PP_5194, PP_5193, PP_5192, PP_4187, PP_0986, PP_0989, PP_0988, PP_0762, PP_0060, PP_0061, PP_0121, PP_5155, PP_1768, PP_4909, PP_0323, PP_0324, PP_0325, PP_0326, PP_0297, PP_0987, PP_3144, PP_4000, PP_3446, PP_5149, PP_0321, PP_1471, PP_2465